Path2Models BMID000000141225: Pantothenate and CoA biosynthesis
Organism: Streptococcus pyogenes serotype M3 (strain SSI-1)
15 reactions and 18 genes.
The model assigns no subsystems; reactions are grouped by the KEGG pathway of their KEGG reaction, so a group may be only a fragment of its pathway. Arrows are two-way because the pipeline did not curate directions.

1. L-Valine:2-oxoglutarate aminotransferase, EC 2.6.1.42, 2.6.1.6
   3-methyl-2-oxobutanoate + L-glutamate <-> L-valine zwitterion + 2-oxoglutarate  (intracellular)
   Genes: SPs1227 or SPs0321 or MetaCyc_GHDO_1286_MONOMER
   KEGG R01214

2. ATP:dephospho-CoA 3'-phosphotransferase, EC 2.7.1.24
   H(+) + CoA + ADP <-> ATP + 3'-dephospho-CoA(2-)  (intracellular)
   Genes: SPs1506 or MetaCyc_GHDO_1566_MONOMER
   KEGG R00130

3. ATP:pantetheine-4'-phosphate adenylyltransferase, EC 2.7.7.3
   H(+) + ATP + D-pantetheine 4'-phosphate <-> diphosphate(3-) + 3'-dephospho-CoA(2-)  (intracellular)
   Genes: SPs0674 or MetaCyc_GHDO_730_MONOMER
   KEGG R03035

4. Dephospho-CoA nucleotidohydrolase, EC 3.6.1.9
   H2O + 3'-dephospho-CoA(2-) <-> 2 H(+) + AMP + D-pantetheine 4'-phosphate  (intracellular)
   Genes: SPs0674
   KEGG R03036

5. ATP:pantothenate 4'-phosphotransferase, EC 2.7.1.33, 2.7.1.34
   H(+) + D-pantetheine 4'-phosphate + ADP <-> pantetheine + ATP  (intracellular)
   Genes: SPs1071
   KEGG R02971

6. N-[(R)-4'-Phosphopantothenoyl]-L-cysteine carboxy-lyase, EC 4.1.1.36
   H(+) + N-[(R)-4-phosphonatopantothenoyl]-L-cysteinate <-> CO(2) + D-pantetheine 4'-phosphate  (intracellular)
   Genes: SPs1062 or MetaCyc_GHDO_1118_MONOMER
   KEGG R03269

7. [Acyl-carrier-protein] 4'-pantetheine-phosphohydrolase, EC 3.1.4.14
   H2O + holo-[acyl-carrier protein] <-> apo-[acyl-carrier protein] + D-pantetheine 4'-phosphate  (intracellular)
   KEGG R01623

8. CoA:apo-[acyl-carrier-protein] pantetheinephosphotransferase, EC 2.7.8.-, 2.7.8.7
   CoA + apo-[acyl-carrier protein] <-> adenosine 3',5'-bisphosphate + holo-[acyl-carrier protein]  (intracellular)
   Genes: SPs0303 or MetaCyc_GHDO_347_MONOMER
   KEGG R01625

9. (R)-4'-Phosphopantothenate:L-cysteine ligase, EC 6.3.2.5
   H(+) + diphosphate(3-) + AMP + N-[(R)-4-phosphonatopantothenoyl]-L-cysteinate <-> ATP + (R)-4'-phosphopantothenate + L-cysteine zwitterion  (intracellular)
   Genes: SPs1061
   KEGG R04230

10. (R)-4'-Phosphopantothenate:L-cysteine ligase, EC 6.3.2.5
   (R)-4'-phosphopantothenate + L-cysteine zwitterion + CTP(3-) <-> H(+) + diphosphate(3-) + CMP + N-[(R)-4-phosphonatopantothenoyl]-L-cysteinate  (intracellular)
   Genes: SPs1061 or MetaCyc_GHDO_1117_MONOMER
   KEGG R04231

11. ATP:pantothenate 4'-phosphotransferase, EC 2.7.1.33
   H(+) + N-[(R)-4-phosphonatopantothenoyl]-L-cysteinate + ADP <-> ATP + N-[(R)-pantothenoyl]-L-cysteinate  (intracellular)
   Genes: SPs1071
   KEGG R04391

12. (R)-Pantoate:beta-alanine ligase (AMP-forming), EC 6.3.2.1
   H(+) + diphosphate(3-) + AMP + (R)-pantothenate <-> beta-alanine zwitterion + ATP + (R)-pantoate  (intracellular)
   Genes: MetaCyc_GHDO_1376_MONOMER
   KEGG R02473

13. (R)-Pantoate:NADP+ 2-oxidoreductase, EC 1.1.1.169
   H(+) + NADPH + 2-dehydropantoate <-> NADP(+) + (R)-pantoate  (intracellular)
   Genes: SPs1277 or MetaCyc_GHDO_1336_MONOMER
   KEGG R02472

14. ATP:pantothenate 4'-phosphotransferase, EC 2.7.1.33
   H(+) + (R)-4'-phosphopantothenate + ADP <-> ATP + (R)-pantothenate  (intracellular)
   Genes: SPs1071 or MetaCyc_GHDO_1127_MONOMER
   KEGG R03018

15. 5,10-Methylenetetrahydrofolate:3-methyl-2-oxobutanoate hydroxymethyltransferase, EC 2.1.2.11
   (6R)-5,10-methylenetetrahydrofolate + H2O + 3-methyl-2-oxobutanoate <-> (6S)-5,6,7,8-tetrahydrofolate + 2-dehydropantoate  (intracellular)
   KEGG R01226

Genes: SPs1227, SPs0321, MetaCyc_GHDO_1286_MONOMER, SPs1506, MetaCyc_GHDO_1566_MONOMER, SPs0303, MetaCyc_GHDO_347_MONOMER, SPs1071, SPs1062, MetaCyc_GHDO_1118_MONOMER, SPs1061, MetaCyc_GHDO_1117_MONOMER, MetaCyc_GHDO_1127_MONOMER, SPs1277, MetaCyc_GHDO_1336_MONOMER, SPs0674, MetaCyc_GHDO_730_MONOMER, MetaCyc_GHDO_1376_MONOMER